Chloroalkane and chloroalkene degradation in an organism or community that the file does not name
Subsystem of 1496.5997.PATRIC.KEGGprot.bhi (csbl/cdifficile_diet_interactions), a genome-scale metabolic model of an organism or community that the file does not name. It holds 7 reactions and 9 genes.
The model file names no subsystems; reactions are grouped by the subsystem or pathway that their identifiers have in BiGG, VMH, KEGG or MetaCyc, so a group may be only a fragment of its pathway.
The model names genes by KEGG entries, such as pdc:CDIF630_03291. These are probably homologs, not this organism's own genes.

- cis-3-Chloro-2-propene-1-ol + NAD ⇌ cis-3-Chloroallyl aldehyde + NADH + H+ in the cytosol. cis-3-Chloro-2-propene-1-ol:NAD+ oxidoreductase (EC 1.1.1.1), encoded by pdc:CDIF630_03291 or phy:AJ81_06075 or pdc:CDIF630_03250 or toc:Toce_0214 or cdf:CD630_03340.
- H2O + cis-3-Chloroallyl aldehyde → cis-3-Chloroacrylic acid + 3 H+ in the cytosol. rxn06890 (EC 1.2.1.3), encoded by cdf:CD630_22060.
- Ethyne + H2O + ATP + H+ + Reducedferredoxin ⇌ Ethylene + ADP + Phosphate + Oxidizedferredoxin in the cytosol. Reduced Ferredoxin:Acetylene Oxidoreductase (Atp-Hydrolysing) (EC 1.18.6.1), encoded by mzi:HWN40_01995 or metf:CFE53_03355.
- 2-Chloroethanal + H2O + NAD ⇌ Chloroacetic acid + NADH + 2 H+ in the cytosol. Chloroacetaldehyde:NAD+ oxidoreductase (EC 1.2.1.-, 1.2.1.3), encoded by cdf:CD630_22060.
- PCE + H+ ⇌ TCE + Cl- in the cytosol. rxn03790 (EC 1.97.1.8), encoded by shal:SHALO_1495.
- TCE + H+ ⇌ cis-1,2-Dichloroethene + Cl- in the cytosol. rxn03792 (EC 1.97.1.8), encoded by shal:SHALO_1495.
- H+ + TCE ⇌ trans-1,2-Dichloroethene + Cl- in the cytosol. rxn03791 (EC 1.97.1.8), encoded by shal:SHALO_1495.